One subsystem of KBase model GCF_000577895.1, a genome-scale metabolic model of Clostridium bornimense: 16 reactions and 12 genes.
The model file names no subsystems; reactions are grouped by the subsystem or pathway that their identifiers have in BiGG, VMH, KEGG or MetaCyc, so a group may be only a fragment of its pathway.

1. 4-Guanidinobutanamide amidohydrolase, EC 3.5.1.4
   H2O + 4-Guanidinobutanamide → NH3 + 4-Guanidinobutanoate  (cytosol)
   Genes: CM240_RS01985

2. L-arginine carboxy-lyase (agmatine-forming), EC 4.1.1.19
   L-Arginine + H+ → CO2 + Agmatine  (cytosol)
   Genes: CM240_RS10305

3. ATP:N-acetyl-L-glutamate 5-phosphotransferase, EC 2.7.2.8
   ATP + N-Acetyl-L-glutamate ⇌ ADP + n-acetylglutamyl-phosphate  (cytosol)
   Genes: CM240_RS10920

4. N-acetyl-L-glutamate-5-semialdehyde:NADP+ 5-oxidoreductase (phosphrylating), EC 1.2.1.38
   NADPH + H+ + n-acetylglutamyl-phosphate → NADP + Phosphate + 2-Acetamido-5-oxopentanoate  (cytosol)
   Genes: CM240_RS10915

5. N2-Acetyl-L-ornithine:2-oxoglutarate aminotransferase, EC 2.6.1.11
   2-Oxoglutarate + N-Acetylornithine ⇌ L-Glutamate + 2-Acetamido-5-oxopentanoate  (cytosol)
   Genes: CM240_RS10925

6. ATP:L-glutamate 5-phosphotransferase, EC 2.7.2.11
   ATP + L-Glutamate ⇌ ADP + L-Glutamyl 5-phosphate  (cytosol)
   Genes: CM240_RS12825

7. L-glutamate-5-semialdehyde:NADP+ 5-oxidoreductase (phosphorylating), EC 1.2.1.41
   NADPH + H+ + L-Glutamyl 5-phosphate → NADP + Phosphate + L-Glutamate5-semialdehyde  (cytosol)
   Genes: CM240_RS05450

8. L-glutamate 5-semialdehyde dehydratase (spontaneous)
   L-Glutamate5-semialdehyde → H2O + H+ + 1-Pyrroline-5-carboxylate  (cytosol)

9. L-Proline:NADP+ 5-oxidoreductase, EC 1.5.1.2
   NADP + L-Proline ⇌ NADPH + 2 H+ + 1-Pyrroline-5-carboxylate  (cytosol)
   Genes: CM240_RS12820

10. L-Proline:NAD+ 5-oxidoreductase, EC 1.5.1.2
   NAD + L-Proline ⇌ NADH + 2 H+ + 1-Pyrroline-5-carboxylate  (cytosol)
   Genes: CM240_RS12820

11. L-Ornithine:2-oxo-acid aminotransferase, EC 2.6.1.13
   L-Glutamate + L-Glutamate5-semialdehyde → 2-Oxoglutarate + Ornithine  (cytosol)

12. Carbamoyl-phosphate:L-ornithine carbamoyltransferase, EC 2.1.3.3
   Ornithine + Carbamoylphosphate → Phosphate + H+ + Citrulline  (cytosol)
   Genes: CM240_RS06525 and CM240_RS11045

13. L-ornithine carboxy-lyase (putrescine-forming), EC 4.1.1.17
   Ornithine + H+ → CO2 + Putrescine  (cytosol)

14. 4-Aminobutyraldehyde:NAD+ oxidoreductase, EC 1.2.1.3
   H2O + NADP + 4-Aminobutanal → NADPH + 2 H+ + GABA  (cytosol)
   Genes: CM240_RS01610

15. 4-aminobutanal:NAD+ 1-oxidoreductase, EC 1.2.1.-, 1.2.1.19, 1.2.1.3
   H2O + NAD + 4-Aminobutanal → NADH + 2 H+ + GABA  (cytosol)
   Genes: CM240_RS01610

16. Urea-1-carboxylate amidohydrolase, EC 3.5.1.54
   H2O + 3 H+ + Allophanate → 2 CO2 + 2 NH3  (cytosol)
   Genes: CM240_RS15620

Genes: CM240_RS12825, CM240_RS10925, CM240_RS01985, CM240_RS10305, CM240_RS10920, CM240_RS12820, CM240_RS01610, CM240_RS05450, CM240_RS10915, CM240_RS15620, CM240_RS06525, CM240_RS11045

Subsystem: Arginine and proline metabolism